AGORA2 Klebsiella pneumoniae subsp pneumoniae KPNIH4: Transport, periplasmatic (part 3 of 3)
Organism: Klebsiella pneumoniae subsp pneumoniae KPNIH4
492 reactions.
Reactions are grouped by the subsystem they have in other AGORA2 strains.

326. methanol diffusion extracellular to periplasm (MEOHtex)
   methanol [extracellular] <=> methanol [periplasm]

327. Methanol Diffusion, periplasmatic (MEOHt2pp)
   methanol [periplasm] <=> methanol [cytoplasm]

328. L-methionyl-L-alanine diffusion extracellular to periplasm (METALAtex)
   L-methionyl-L-alanine [extracellular] <=> L-methionyl-L-alanine [periplasm]

329. L-methionyl-L-alanine transport via ABC system, periplasmatic (METALAabcpp)
   ATP [cytoplasm] + Water [cytoplasm] + L-methionyl-L-alanine [periplasm] => ADP [cytoplasm] + proton [cytoplasm] + L-methionyl-L-alanine [cytoplasm] + hydrogenphosphate [cytoplasm]

330. L-methionine-R-sulfoxide diffusion extracellular to periplasm (METSOX_R_Ltex)
   L-methionine-R-sulfoxide [extracellular] <=> L-methionine-R-sulfoxide [periplasm]

331. L-methionine R-oxide transport via ABC system, periplasmatic (METSOX2abcpp)
   ATP [cytoplasm] + Water [cytoplasm] + L-methionine-R-sulfoxide [periplasm] => ADP [cytoplasm] + proton [cytoplasm] + L-methionine-R-sulfoxide [cytoplasm] + hydrogenphosphate [cytoplasm]

332. L-Methionine Sulfoxide diffusion extracellular to periplasm (METSOX_S_Ltex)
   L-Methionine Sulfoxide [extracellular] <=> L-Methionine Sulfoxide [periplasm]

333. L-methionine S-oxide transport via ABC system, periplasmatic (METSOX1abcpp)
   ATP [cytoplasm] + Water [cytoplasm] + L-Methionine Sulfoxide [periplasm] => ADP [cytoplasm] + proton [cytoplasm] + L-Methionine Sulfoxide [cytoplasm] + hydrogenphosphate [cytoplasm]

334. D-Methionine diffusion extracellular to periplasm (MET_Dtex)
   D-Methionine [extracellular] <=> D-Methionine [periplasm]

335. D-methionine transport via ABC system, periplasmatic (METDabcpp)
   ATP [cytoplasm] + Water [cytoplasm] + D-Methionine [periplasm] => ADP [cytoplasm] + proton [cytoplasm] + D-Methionine [cytoplasm] + hydrogenphosphate [cytoplasm]

336. L-methionine diffusion extracellular to periplasm (MET_Ltex)
   L-methionine [extracellular] <=> L-methionine [periplasm]

337. L-methionine transport via ABC system, periplasmatic (METabcpp)
   ATP [cytoplasm] + Water [cytoplasm] + L-methionine [periplasm] => ADP [cytoplasm] + proton [cytoplasm] + L-methionine [cytoplasm] + hydrogenphosphate [cytoplasm]

338. magnesium diffusion extracellular to periplasm (MG2tex)
   magnesium [extracellular] <=> magnesium [periplasm]

339. magnesium transport via ABC system, periplasmatic (MG2abcpp)
   ATP [cytoplasm] + Water [cytoplasm] + magnesium [periplasm] => ADP [cytoplasm] + proton [cytoplasm] + magnesium [cytoplasm] + hydrogenphosphate [cytoplasm]

340. magnesium transport in/out via permease (no H+), periplasmatic (MGt5pp)
   magnesium [cytoplasm] <=> magnesium [periplasm]

341. Menaquinone Secretion/ Uptake (Menaquinone 8), periplasmatic (MK8tpp)
   Menaquinone 8 [cytoplasm] <=> Menaquinone 8 [periplasm]

342. Menaquinone 8 diffusion extracellular to periplasm (MQN8tex)
   Menaquinone 8 [extracellular] <=> Menaquinone 8 [periplasm]

343. Facilitated Diffusion via Aquaporin into Extracellular Space, periplasmatic (MMAt2epp)
   methylammonium [cytoplasm] <=> methylammonium [periplasm]

344. methylammonium diffusion extracellular to periplasm (MMAtex)
   methylammonium [extracellular] <=> methylammonium [periplasm]

345. Mn2+ diffusion extracellular to periplasm (MN2tex)
   Mn2+ [extracellular] <=> Mn2+ [periplasm]

346. manganese transport via ABC system, periplasmatic (MNabcpp)
   ATP [cytoplasm] + Water [cytoplasm] + Mn2+ [periplasm] => ADP [cytoplasm] + proton [cytoplasm] + Mn2+ [cytoplasm] + hydrogenphosphate [cytoplasm]

347. manganese transport in via proton symport, periplasmatic (MNt2pp)
   proton [periplasm] + Mn2+ [periplasm] => proton [cytoplasm] + Mn2+ [cytoplasm]

348. D-Mannitol diffusion extracellular to periplasm (MNLtex)
   D-Mannitol [extracellular] <=> D-Mannitol [periplasm]

349. mannitol transport via PEP:Pyr PTS, periplasmatic (MNLptspp)
   D-Mannitol [periplasm] + Phosphoenolpyruvate [cytoplasm] => D-Mannitol 1-phosphate [cytoplasm] + Pyruvate [cytoplasm]

350. 3-(n-Morpholino)Propanesulfonic Acid diffusion extracellular to periplasm (MOPStex)
   3-(n-Morpholino)Propanesulfonic Acid [extracellular] <=> 3-(n-Morpholino)Propanesulfonic Acid [periplasm]

351. MOPS transport via ABC system, periplasmatic (MOPSabcpp)
   ATP [cytoplasm] + Water [cytoplasm] + 3-(n-Morpholino)Propanesulfonic Acid [periplasm] => ADP [cytoplasm] + proton [cytoplasm] + 3-(n-Morpholino)Propanesulfonic Acid [cytoplasm] + hydrogenphosphate [cytoplasm]

352. methanesulfonate diffusion extracellular to periplasm (MSO3tex)
   methanesulfonate [extracellular] <=> methanesulfonate [periplasm]

353. methanesulfonate transport via ABC system (periplasm), periplasmatic (MSO3abcpp)
   ATP [cytoplasm] + Water [cytoplasm] + methanesulfonate [periplasm] => ADP [cytoplasm] + proton [cytoplasm] + methanesulfonate [cytoplasm] + hydrogenphosphate [cytoplasm]

354. Sodium diffusion extracellular to periplasm (NA1tex)
   Sodium [extracellular] <=> Sodium [periplasm]

355. Nicotinic acid transport by proton symport reversible, periplasmatic (NACt2rpp)
   proton [cytoplasm] + Nicotinate [cytoplasm] <=> proton [periplasm] + Nicotinate [periplasm]

356. Nicotinate diffusion extracellular to periplasm (NACtex)
   Nicotinate [extracellular] <=> Nicotinate [periplasm]

357. sodium transport out via proton antiport, periplasmatic (NAt3pp)
   proton [periplasm] + Sodium [cytoplasm] => proton [cytoplasm] + Sodium [periplasm]

358. Nicotinamide transport by proton symport reversible, periplasmatic (NCAMt2rpp)
   proton [cytoplasm] + Nicotinamide [cytoplasm] <=> proton [periplasm] + Nicotinamide [periplasm]

359. Nicotinamide diffusion extracellular to periplasm (NCAMtex)
   Nicotinamide [extracellular] <=> Nicotinamide [periplasm]

360. Nitrosochloramphenicol diffusion extracellular to periplasm (NCHLPHNCLtex)
   Nitrosochloramphenicol [extracellular] <=> Nitrosochloramphenicol [periplasm]

361. Transport of Ammonium ion, periplasmatic (NH4tbpp)
   Ammonium [periplasm] <=> Ammonium [cytoplasm]

362. Ammonium diffusion extracellular to periplasm (NH4tex)
   Ammonium [extracellular] <=> Ammonium [periplasm]

363. nickel diffusion extracellular to periplasm (NI2tex)
   nickel [extracellular] <=> nickel [periplasm]

364. nickel transport via ABC system, periplasmatic (NIabcpp)
   ATP [cytoplasm] + Water [cytoplasm] + nickel [periplasm] => ADP [cytoplasm] + proton [cytoplasm] + nickel [cytoplasm] + hydrogenphosphate [cytoplasm]

365. NMN diffusion extracellular to periplasm (NMNtex)
   NMN [extracellular] <=> NMN [periplasm]

366. NMN permease, periplasmatic (NMNPpp)
   NMN [periplasm] => NMN [cytoplasm]

367. Nitrite diffusion extracellular to periplasm (NO2tex)
   Nitrite [extracellular] <=> Nitrite [periplasm]

368. nitrite transport in via proton symport, reversible, periplasmatic (NO2t2rpp)
   proton [periplasm] + Nitrite [periplasm] <=> proton [cytoplasm] + Nitrite [cytoplasm]

369. nitrate transport in via nitrite antiport, periplasmatic (NO3t7pp)
   Nitrite [cytoplasm] + Nitrate [periplasm] => Nitrite [periplasm] + Nitrate [cytoplasm]

370. Nitrate diffusion extracellular to periplasm (NO3tex)
   Nitrate [extracellular] <=> Nitrate [periplasm]

371. nitrate transport via ABC system, periplasmatic (NO3abcpp), EC 3.6.3.26
   ATP [cytoplasm] + Water [cytoplasm] + Nitrate [periplasm] => ADP [cytoplasm] + proton [cytoplasm] + Nitrate [cytoplasm] + hydrogenphosphate [cytoplasm]

372. nitrate transport in via proton symport, periplasmatic (NO3t2pp)
   proton [periplasm] + Nitrate [periplasm] => proton [cytoplasm] + Nitrate [cytoplasm]

373. Nitrazepam, Benzalin, Neozepam diffusion extracellular to periplasm (NZPtex)
   Nitrazepam, Benzalin, Neozepam [extracellular] <=> Nitrazepam, Benzalin, Neozepam [periplasm]

374. O2 transport in via diffusion, periplasmatic (O2t5ipp)
   O2 [periplasm] => O2 [cytoplasm]

375. O2 diffusion extracellular to periplasm (O2tex)
   O2 [extracellular] <=> O2 [periplasm]

376. octadecanoate (n-C18:0) diffusion extracellular to periplasm (OCDCAtex)
   octadecanoate (n-C18:0) [extracellular] <=> octadecanoate (n-C18:0) [periplasm]

377. Octadecanoate transport via proton symport, periplasmatic (OCDCAt2pp)
   proton [periplasm] + octadecanoate (n-C18:0) [periplasm] => proton [cytoplasm] + octadecanoate (n-C18:0) [cytoplasm]

378. Oxalate secretion by diffusion, periplasmatic (OXAtepp)
   oxalate(2-) [cytoplasm] => oxalate(2-) [periplasm]

379. oxalate(2-) diffusion extracellular to periplasm (OXAtex)
   oxalate(2-) [extracellular] <=> oxalate(2-) [periplasm]

380. Lead diffusion extracellular to periplasm (PBtex)
   Lead [extracellular] <=> Lead [periplasm]

381. Lead (Pb+2) ABC transporter, periplasmatic (PBtpp)
   ATP [cytoplasm] + Water [cytoplasm] + Lead [cytoplasm] => ADP [cytoplasm] + proton [cytoplasm] + Lead [periplasm] + hydrogenphosphate [cytoplasm]

382. p-Cresol diffusion extracellular to periplasm (PCRESOLtex)
   p-Cresol [extracellular] <=> p-Cresol [periplasm]

383. p-cresol transport via proton symport, periplasmatic (PCRESOLt2rpp)
   proton [periplasm] + p-Cresol [periplasm] <=> proton [cytoplasm] + p-Cresol [cytoplasm]

384. Protoheme diffusion extracellular to periplasm (PHEMEtex)
   Protoheme [extracellular] <=> Protoheme [periplasm]

385. Heme transport via ABC system, periplasmatic (HEMEtipp)
   ATP [cytoplasm] + Water [cytoplasm] + Protoheme [periplasm] => ADP [cytoplasm] + proton [cytoplasm] + Protoheme [cytoplasm] + hydrogenphosphate [cytoplasm]

386. L-phenylalanine diffusion extracellular to periplasm (PHE_Ltex)
   L-phenylalanine [extracellular] <=> L-phenylalanine [periplasm]

387. L-phenylalanine transport via proton symport, periplasmatic (PHEt2pp)
   proton [periplasm] + L-phenylalanine [periplasm] => proton [cytoplasm] + L-phenylalanine [cytoplasm]

388. Transport of L-Phenylalanine  via Diffusion, periplasmatic (PHEtecpp)
   L-phenylalanine [periplasm] <=> L-phenylalanine [cytoplasm]

389. Pimelate diffusion extracellular to periplasm (PIMEtex)
   Pimelate [extracellular] <=> Pimelate [periplasm]

390. pimelate transport via diffusion, reversible, periplasmatic (PIMEtrpp)
   Pimelate [periplasm] <=> Pimelate [cytoplasm]

391. phosphate transport via ABC system, periplasmatic (PIabcpp)
   ATP [cytoplasm] + Water [cytoplasm] + hydrogenphosphate [periplasm] => ADP [cytoplasm] + proton [cytoplasm] + 2 hydrogenphosphate [cytoplasm]

392. PIt6b irreversible, periplasmatic (PIt6bipp)
   proton [periplasm] + hydrogenphosphate [periplasm] => proton [cytoplasm] + hydrogenphosphate [cytoplasm]

393. PIt7ir, periplasmatic (PIt7irpp)
   3 Sodium [periplasm] + hydrogenphosphate [periplasm] => 3 Sodium [cytoplasm] + hydrogenphosphate [cytoplasm]

394. hydrogenphosphate diffusion extracellular to periplasm (PItex)
   hydrogenphosphate [extracellular] <=> hydrogenphosphate [periplasm]

395. (R)-Pantothenate diffusion extracellular to periplasm (PNTO_Rtex)
   (R)-Pantothenate [extracellular] <=> (R)-Pantothenate [periplasm]

396. Pantothenate sodium symporter, periplasmatic (PNTOt4pp)
   Sodium [periplasm] + (R)-Pantothenate [periplasm] => Sodium [cytoplasm] + (R)-Pantothenate [cytoplasm]

397. Diphosphate exporter, periplasmatic (PPItepp)
   Diphosphate [cytoplasm] => Diphosphate [periplasm]

398. Diphosphate diffusion extracellular to periplasm (PPItex)
   Diphosphate [extracellular] <=> Diphosphate [periplasm]

399. Phenylpropanoate diffusion extracellular to periplasm (PPPNtex)
   Phenylpropanoate [extracellular] <=> Phenylpropanoate [periplasm]

400. 3-phenylpropionate transport via proton symport, reversible, periplasmatic (PPPNt2rpp)
   proton [periplasm] + Phenylpropanoate [periplasm] <=> proton [cytoplasm] + Phenylpropanoate [cytoplasm]

401. L-proline diffusion extracellular to periplasm (PRO_Ltex)
   L-proline [extracellular] <=> L-proline [periplasm]

402. Transport of Proline via Pat4, periplasmatic (PROPAT4tepp)
   L-proline [periplasm] <=> L-proline [cytoplasm]

403. L-proline transport via ABC system, periplasmatic (PROabcpp)
   ATP [cytoplasm] + Water [cytoplasm] + L-proline [periplasm] => ADP [cytoplasm] + proton [cytoplasm] + hydrogenphosphate [cytoplasm] + L-proline [cytoplasm]

404. L proline transport in via proton symport, periplasmatic (PROt2pp)
   proton [periplasm] + L-proline [periplasm] => proton [cytoplasm] + L-proline [cytoplasm]

405. Na+/Proline-L Symporter, periplasmatic (PROt4pp)
   Sodium [periplasm] + L-proline [periplasm] => Sodium [cytoplasm] + L-proline [cytoplasm]

406. Putrescine diffusion extracellular to periplasm (PTRCtex)
   Putrescine [extracellular] <=> Putrescine [periplasm]

407. Putrescine-ABC transport, periplasmatic (PTRCabcpp), EC 3.6.3.31
   ATP [cytoplasm] + Water [cytoplasm] + Putrescine [periplasm] => ADP [cytoplasm] + proton [cytoplasm] + hydrogenphosphate [cytoplasm] + Putrescine [cytoplasm]

408. R406 diffusion extracellular to periplasm (R406tex)
   R406 [extracellular] <=> R406 [periplasm]

409. R788 (Fostamatinib) diffusion extracellular to periplasm (R788tex)
   R788 (Fostamatinib) [extracellular] <=> R788 (Fostamatinib) [periplasm]

410. Raffinose diffusion extracellular to periplasm (RAFFINtex)
   Raffinose [extracellular] <=> Raffinose [periplasm]

411. raffinose transport via ABC system (import), periplasmatic (RAFFabcpp)
   ATP [cytoplasm] + Water [cytoplasm] + Raffinose [periplasm] => ADP [cytoplasm] + proton [cytoplasm] + hydrogenphosphate [cytoplasm] + Raffinose [cytoplasm]

412. Riboflavin diffusion extracellular to periplasm (RIBFLVtex)
   Riboflavin [extracellular] <=> Riboflavin [periplasm]

413. riboflavin transport in via proton symport reversible, periplasmatic (RIBFLVt2rpp)
   proton [periplasm] + Riboflavin [periplasm] <=> proton [cytoplasm] + Riboflavin [cytoplasm]

414. D-ribose diffusion extracellular to periplasm (RIB_Dtex)
   D-ribose [extracellular] <=> D-ribose [periplasm]

415. D-ribose transport via ABC system, periplasmatic (RIBabcpp), EC 3.6.3.17
   ATP [cytoplasm] + Water [cytoplasm] + D-ribose [periplasm] => ADP [cytoplasm] + proton [cytoplasm] + hydrogenphosphate [cytoplasm] + D-ribose [cytoplasm]

416. D-ribose transport out via ABC system, periplasmatic (RIBABCtepp)
   ATP [cytoplasm] + Water [cytoplasm] + D-ribose [cytoplasm] => ADP [cytoplasm] + proton [cytoplasm] + hydrogenphosphate [cytoplasm] + D-ribose [periplasm]

417. L-Rhamnose diffusion extracellular to periplasm (RMNtex)
   L-Rhamnose [extracellular] <=> L-Rhamnose [periplasm]

418. L-rhamnose transport via proton symport, periplasmatic (RMNt2pp)
   proton [periplasm] + L-Rhamnose [periplasm] <=> proton [cytoplasm] + L-Rhamnose [cytoplasm]

419. Salicin diffusion extracellular to periplasm (SALCNtex)
   Salicin [extracellular] <=> Salicin [periplasm]

420. salicin transport via PEP:Pyr PTS, periplasmatic (SALCptspp)
   Phosphoenolpyruvate [cytoplasm] + Salicin [periplasm] => Pyruvate [cytoplasm] + Salicin 6-phosphate [cytoplasm]

421. D-glucitol diffusion extracellular to periplasm (SBT_Dtex)
   D-glucitol [extracellular] <=> D-glucitol [periplasm]

422. D sorbitol transport via PEPPyr PTS, periplasmatic (SBTptspp)
   Phosphoenolpyruvate [cytoplasm] + D-glucitol [periplasm] => Pyruvate [cytoplasm] + D-Sorbitol 6-phosphate [cytoplasm]

423. D-serine diffusion extracellular to periplasm (SER_Dtex)
   D-serine [extracellular] <=> D-serine [periplasm]

424. d_Serine transport via proton symport, periplasmatic (DSERt2rpp)
   proton [periplasm] + D-serine [periplasm] <=> proton [cytoplasm] + D-serine [cytoplasm]

425. L-serine diffusion extracellular to periplasm (SER_Ltex)
   L-serine [extracellular] <=> L-serine [periplasm]

426. Major Facilitator (Mfs) Tcdb:2.A.18.8.1, periplasmatic (r2471pp)
   proton [periplasm] + L-serine [periplasm] => proton [cytoplasm] + L-serine [cytoplasm]

427. Major Facilitator (Mfs) Tcdb:2.A.1.44.1, periplasmatic (r2526pp)
   L-serine [periplasm] <=> L-serine [cytoplasm]

428. Siroheme diffusion extracellular to periplasm (SHEMEtex)
   Siroheme [extracellular] <=> Siroheme [periplasm]

429. Siroheme transport via ABC system, periplasmatic (SHEMEabcpp)
   ATP [cytoplasm] + Water [cytoplasm] + Siroheme [periplasm] => ADP [cytoplasm] + proton [cytoplasm] + hydrogenphosphate [cytoplasm] + Siroheme [cytoplasm]

430. sulfate diffusion extracellular to periplasm (SO4tex)
   sulfate [extracellular] <=> sulfate [periplasm]

431. sulfate transport in via proton symport, periplasmatic (SO4t2pp)
   proton [periplasm] + sulfate [periplasm] <=> proton [cytoplasm] + sulfate [cytoplasm]

432. sulfate transport via ABC system, periplasmatic (SULabcpp), EC 3.6.3.25
   ATP [cytoplasm] + Water [cytoplasm] + sulfate [periplasm] => ADP [cytoplasm] + proton [cytoplasm] + hydrogenphosphate [cytoplasm] + sulfate [cytoplasm]

433. Spermidine diffusion extracellular to periplasm (SPMDtex)
   Spermidine [extracellular] <=> Spermidine [periplasm]

434. spermidine transport via ABC system, periplasmatic (SPMDabcpp), EC 3.6.3.31
   ATP [cytoplasm] + Water [cytoplasm] + Spermidine [periplasm] => ADP [cytoplasm] + proton [cytoplasm] + hydrogenphosphate [cytoplasm] + Spermidine [cytoplasm]

435. L-Sorbose diffusion extracellular to periplasm (SRB_Ltex)
   L-Sorbose [extracellular] <=> L-Sorbose [periplasm]

436. L-sorbose transport via ABC system, periplasmatic (SRB_Labcpp)
   ATP [cytoplasm] + Water [cytoplasm] + L-Sorbose [periplasm] => ADP [cytoplasm] + proton [cytoplasm] + hydrogenphosphate [cytoplasm] + L-Sorbose [cytoplasm]

437. Stachyose diffusion extracellular to periplasm (STYStex)
   Stachyose [extracellular] <=> Stachyose [periplasm]

438. stachyose transport via ABC system (import), periplasmatic (STYSabcpp)
   ATP [cytoplasm] + Water [cytoplasm] + Stachyose [periplasm] => ADP [cytoplasm] + proton [cytoplasm] + hydrogenphosphate [cytoplasm] + Stachyose [cytoplasm]

439. Succinate diffusion extracellular to periplasm (SUCCtex)
   Succinate [extracellular] <=> Succinate [periplasm]

440. succinate transport via proton symport (2 H), periplasmatic (SUCCt2_2pp)
   2 proton [periplasm] + Succinate [periplasm] => 2 proton [cytoplasm] + Succinate [cytoplasm]

441. Succinate transport via diffusion, periplasmatic (SUCCtpp)
   Succinate [cytoplasm] <=> Succinate [periplasm]

442. Succintate transport via proton symport (3 H), periplasmatic (SUCCt2_3pp)
   3 proton [periplasm] + Succinate [periplasm] => 3 proton [cytoplasm] + Succinate [cytoplasm]

443. Sucrose diffusion extracellular to periplasm (SUCRtex)
   Sucrose [extracellular] <=> Sucrose [periplasm]

444. sucrose transport via PEP:Pyr PTS, periplasmatic (SUCptspp)
   Phosphoenolpyruvate [cytoplasm] + Sucrose [periplasm] => Pyruvate [cytoplasm] + Sucrose 6-phosphate [cytoplasm]

445. sulfoacetate diffusion extracellular to periplasm (SULFACtex)
   sulfoacetate [extracellular] <=> sulfoacetate [periplasm]

446. sulfoacetate transport via ABC system, periplasmatic (SULFACabcpp)
   ATP [cytoplasm] + Water [cytoplasm] + sulfoacetate [periplasm] => ADP [cytoplasm] + proton [cytoplasm] + hydrogenphosphate [cytoplasm] + sulfoacetate [cytoplasm]

447. Taurine diffusion extracellular to periplasm (TAURtex)
   Taurine [extracellular] <=> Taurine [periplasm]

448. taurine transport via ABC system, periplasmatic (TAURabcpp), EC 3.6.3.36
   ATP [cytoplasm] + Water [cytoplasm] + Taurine [periplasm] => ADP [cytoplasm] + proton [cytoplasm] + hydrogenphosphate [cytoplasm] + Taurine [cytoplasm]

449. Taurocholate diffusion extracellular to periplasm (TCHOLAtex)
   taurocholate [extracellular] <=> taurocholate [periplasm]

450. taurochenodeoxycholate diffusion extracellular to periplasm (TDCHOLAtex)
   taurochenodeoxycholate [extracellular] <=> taurochenodeoxycholate [periplasm]

451. Taurodeoxycholic acid diffusion extracellular to periplasm (TDECHOLAtex)
   Taurodeoxycholic acid [extracellular] <=> Taurodeoxycholic acid [periplasm]

452. Thiamin diffusion extracellular to periplasm (THMtex)
   Thiamin [extracellular] <=> Thiamin [periplasm]

453. thiamine transport via ABC system, periplasmatic (THMabcpp)
   ATP [cytoplasm] + Water [cytoplasm] + Thiamin [periplasm] => ADP [cytoplasm] + proton [cytoplasm] + hydrogenphosphate [cytoplasm] + Thiamin [cytoplasm]

454. Thiamine Transport in via Proton Antiport, periplasmatic (THMt3pp)
   proton [cytoplasm] + Thiamin [periplasm] <=> proton [periplasm] + Thiamin [cytoplasm]

455. L-threonine diffusion extracellular to periplasm (THR_Ltex)
   L-threonine [extracellular] <=> L-threonine [periplasm]

456. L-threonine reversible transport via proton symport, periplasmatic (THRt2rpp)
   proton [periplasm] + L-threonine [periplasm] <=> proton [cytoplasm] + L-threonine [cytoplasm]

457. Thymidine diffusion extracellular to periplasm (THYMDtex)
   Thymidine [extracellular] <=> Thymidine [periplasm]

458. Thymidine Transport in via Proton Symport Reversible, periplasmatic (THMDt2rpp)
   proton [periplasm] + Thymidine [periplasm] <=> proton [cytoplasm] + Thymidine [cytoplasm]

459. Trimethylamine N-oxide diffusion extracellular to periplasm (TMAOtex)
   Trimethylamine N-oxide [extracellular] <=> Trimethylamine N-oxide [periplasm]

460. trimethylamine diffusion extracellular to periplasm (TMAtex)
   trimethylamine [extracellular] <=> trimethylamine [periplasm]

461. Trimethylamine transport via proton symport, reversible, periplasmatic (TMAt2rpp)
   proton [periplasm] + trimethylamine [periplasm] <=> proton [cytoplasm] + trimethylamine [cytoplasm]

462. Trehalose diffusion extracellular to periplasm (TREtex)
   Trehalose [extracellular] <=> Trehalose [periplasm]

463. trehalose transport via PEP:Pyr PTS, periplasmatic (TREptspp), EC 2.7.1.69
   Phosphoenolpyruvate [cytoplasm] + Trehalose [periplasm] => Pyruvate [cytoplasm] + alpha,alpha-Trehalose 6-phosphate [cytoplasm]

464. L-tryptophan diffusion extracellular to periplasm (TRP_Ltex)
   L-tryptophan [extracellular] <=> L-tryptophan [periplasm]

465. L-tryptophan reversible transport via proton symport, periplasmatic (TRPt2rpp)
   proton [periplasm] + L-tryptophan [periplasm] <=> proton [cytoplasm] + L-tryptophan [cytoplasm]

466. thiosulfate(2-) diffusion extracellular to periplasm (TSULtex)
   thiosulfate(2-) [extracellular] <=> thiosulfate(2-) [periplasm]

467. thiosulfate transport via ABC system, periplasmatic (TSULabcpp), EC 3.6.3.25
   ATP [cytoplasm] + Water [cytoplasm] + thiosulfate(2-) [periplasm] => ADP [cytoplasm] + proton [cytoplasm] + hydrogenphosphate [cytoplasm] + thiosulfate(2-) [cytoplasm]

468. tetradecanoate (n-C14:0) diffusion extracellular to periplasm (TTDCAtex)
   tetradecanoate (n-C14:0) [extracellular] <=> tetradecanoate (n-C14:0) [periplasm]

469. Tetradecanoate transport via proton symport, periplasmatic (TTDCAt2pp)
   proton [periplasm] + tetradecanoate (n-C14:0) [periplasm] => proton [cytoplasm] + tetradecanoate (n-C14:0) [cytoplasm]

470. tyraminium diffusion extracellular to periplasm (TYMtex)
   Tyramine [extracellular] <=> Tyramine [periplasm]

471. Tyramine transport in via proton symport reversible, periplasmatic (TYMt2rpp)
   proton [periplasm] + Tyramine [periplasm] <=> proton [cytoplasm] + Tyramine [cytoplasm]

472. L-tyrosine diffusion extracellular to periplasm (TYR_Ltex)
   L-tyrosine [extracellular] <=> L-tyrosine [periplasm]

473. L-tyrosine reversible transport via proton symport, periplasmatic (TYRt2rpp)
   proton [periplasm] + L-tyrosine [periplasm] <=> proton [cytoplasm] + L-tyrosine [cytoplasm]

474. uracil diffusion extracellular to periplasm (URAtex)
   uracil [extracellular] <=> uracil [periplasm]

475. uracil transport in via proton symport, periplasmatic (URAt2pp)
   proton [periplasm] + uracil [periplasm] => proton [cytoplasm] + uracil [cytoplasm]

476. Urea diffusion extracellular to periplasm (UREAtex)
   Urea [extracellular] <=> Urea [periplasm]

477. Urea Transport via Facilitate Diffusion, periplasmatic (UREAtpp)
   Urea [periplasm] <=> Urea [cytoplasm]

478. Uridine diffusion extracellular to periplasm (URItex)
   Uridine [extracellular] <=> Uridine [periplasm]

479. Uridine Transport in via Proton Symport Reversible, periplasmatic (URIt2rpp)
   proton [periplasm] + Uridine [periplasm] <=> proton [cytoplasm] + Uridine [cytoplasm]

480. L-valine diffusion extracellular to periplasm (VAL_Ltex)
   L-valine [extracellular] <=> L-valine [periplasm]

481. L-valine transport via ABC system, periplasmatic (VALabcpp)
   ATP [cytoplasm] + Water [cytoplasm] + L-valine [periplasm] => ADP [cytoplasm] + proton [cytoplasm] + hydrogenphosphate [cytoplasm] + L-valine [cytoplasm]

482. L-valine reversible transport via proton symport, periplasmatic (VALt2rpp)
   proton [periplasm] + L-valine [periplasm] <=> proton [cytoplasm] + L-valine [cytoplasm]

483. L-Valine Transport in via Sodium Symport, periplasmatic (VALt4pp)
   Sodium [periplasm] + L-valine [periplasm] => Sodium [cytoplasm] + L-valine [cytoplasm]

484. Xanthine diffusion extracellular to periplasm (XANtex)
   Xanthine [extracellular] <=> Xanthine [periplasm]

485. xanthine transport in via proton symport, periplasmatic (XANt2pp)
   proton [periplasm] + Xanthine [periplasm] => proton [cytoplasm] + Xanthine [cytoplasm]

486. Xylooligosaccharide, xylotetraose diffusion extracellular to periplasm (XYLOTTRtex)
   Xylooligosaccharide, xylotetraose [extracellular] <=> Xylooligosaccharide, xylotetraose [periplasm]

487. Xylotetraose transport via ABC system, periplasmatic (XYLOTTRabcpp)
   ATP [cytoplasm] + Water [cytoplasm] + Xylooligosaccharide, xylotetraose [periplasm] => ADP [cytoplasm] + proton [cytoplasm] + hydrogenphosphate [cytoplasm] + Xylooligosaccharide, xylotetraose [cytoplasm]

488. aldehydo-D-xylose diffusion extracellular to periplasm (XYL_Dtex)
   aldehydo-D-xylose [extracellular] <=> aldehydo-D-xylose [periplasm]

489. D-xylose transport via ABC system, periplasmatic (XYLabcpp)
   ATP [cytoplasm] + Water [cytoplasm] + aldehydo-D-xylose [periplasm] => ADP [cytoplasm] + proton [cytoplasm] + hydrogenphosphate [cytoplasm] + aldehydo-D-xylose [cytoplasm]

490. D-Xylose Reversible Transport, periplasmatic (XYLtpp)
   aldehydo-D-xylose [periplasm] <=> aldehydo-D-xylose [cytoplasm]

491. Zinc diffusion extracellular to periplasm (ZN2tex)
   Zinc [extracellular] <=> Zinc [periplasm]

492. zinc transport via ABC system, periplasmatic (ZNabcpp), EC 3.6.3.5
   ATP [cytoplasm] + Water [cytoplasm] + Zinc [periplasm] => ADP [cytoplasm] + proton [cytoplasm] + hydrogenphosphate [cytoplasm] + Zinc [cytoplasm]